Pyruvate metabolism - Marinobacter sp. CA1
KEGG pathway maca00620
Organism: Marinobacter sp. CA1 (Prokaryotes > Bacteria > other Gammaproteobacteria > Marinobacter)
The steps and any description are KEGG's general ones. This genome's genes are matched to them by orthology.
Only part of this genome's gene assignments is listed here.
Class: Metabolism > Carbohydrate metabolism

Reactions
  Pyruvate + Thiamin diphosphate => 2-(alpha-Hydroxyethyl)thiamine diphosphate. Pyruvate + Thiamin diphosphate <=> 2-(alpha-Hydroxyethyl)thiamine diphosphate + CO2 (R00014, EC 1.2.4.1). Catalysed by pyruvate dehydrogenase E1 component: aceE (J2887_03175).
  2-(alpha-Hydroxyethyl)thiamine diphosphate + Enzyme N6-(lipoyl)lysine <=> [Dihydrolipoyllysine-residue acetyltransferase] S-acetyldihydrolipoyllysine + Thiamin diphosphate (R03270, EC 1.2.4.1). Catalysed by pyruvate dehydrogenase E1 component: aceE.
  [Dihydrolipoyllysine-residue acetyltransferase] S-acetyldihydrolipoyllysine <=> Acetyl-CoA + Enzyme N6-(dihydrolipoyl)lysine. Acetyl-CoA + Enzyme N6-(dihydrolipoyl)lysine <=> CoA + [Dihydrolipoyllysine-residue acetyltransferase] S-acetyldihydrolipoyllysine (R02569, EC 2.3.1.12). Catalysed by pyruvate dehydrogenase E2 component (dihydrolipoyllysine-residue acetyltransferase): aceF (J2887_03180).
  Phosphoenolpyruvate => Oxaloacetate. Orthophosphate + Oxaloacetate <=> H2O + Phosphoenolpyruvate + CO2 (R00345, EC 4.1.1.31). Catalysed by phosphoenolpyruvate carboxylase: ppc (J2887_15785).
  Acetyl-CoA <=> Acetyl phosphate. Acetyl-CoA + Orthophosphate <=> CoA + Acetyl phosphate (R00230, EC 2.3.1.8). Catalysed by phosphate acetyltransferase: pta (J2887_12140).
  Phosphoenolpyruvate => Pyruvate. ATP + Pyruvate <=> ADP + Phosphoenolpyruvate (R00200, EC 2.7.1.40). Catalysed by pyruvate kinase: pyk (J2887_12470).
  Acetyl phosphate => Acetate. Acetyl phosphate + H2O <=> Acetate + Orthophosphate (R00317, EC 3.6.1.7). Catalysed by acylphosphatase: yccX (J2887_11815).
  Acetate <=> Acetyl adenylate. ATP + Acetate <=> Diphosphate + Acetyl adenylate (R00316, EC 6.2.1.1). Catalysed by acetyl-CoA synthetase: J2887_16135.
  Acetyl adenylate <=> Acetyl-CoA. Acetyl adenylate + CoA <=> AMP + Acetyl-CoA (R00236, EC 6.2.1.1). Catalysed by acetyl-CoA synthetase: J2887_16135.
  Pyruvate => Oxaloacetate. ATP + Pyruvate + HCO3- <=> ADP + Orthophosphate + Oxaloacetate (R00344, EC 6.4.1.1). Catalysed by pyruvate carboxylase subunit B: oadA (J2887_14430).
  Acetyl-CoA => Malonyl-CoA. ATP + Acetyl-CoA + HCO3- <=> ADP + Orthophosphate + Malonyl-CoA (R00742, EC 6.4.1.2). Catalysed by acetyl-CoA carboxylase, biotin carboxylase subunit: accC (J2887_02750).
  Acetyl-CoA => alpha-Isopropylmalate. alpha-Isopropylmalate + CoA <=> Acetyl-CoA + 3-Methyl-2-oxobutanoic acid + H2O (R01213, EC 2.3.3.13). Catalysed by 2-isopropylmalate synthase: J2887_09170.
  Oxaloacetate <=> Phosphoenolpyruvate. ATP + Oxaloacetate <=> ADP + Phosphoenolpyruvate + CO2 (R00341, EC 4.1.1.49). Catalysed by phosphoenolpyruvate carboxykinase (ATP): J2887_19205.
  Phosphoenolpyruvate => Pyruvate. Nucleoside triphosphate + Pyruvate <=> NDP + Phosphoenolpyruvate (R02320, EC 2.7.1.40). Catalysed by pyruvate kinase: pyk.
  Oxaloacetate => Pyruvate. Oxaloacetate + 2 Sodium cation <=> Pyruvate + CO2 + 2 Sodium cation (R12212, EC 7.2.4.2). Catalysed by oxaloacetate decarboxylase (Na+ extruding) subunit alpha: oadA (J2887_12870).
  (S)-Malate <=> Fumarate. (S)-Malate <=> Fumarate + H2O (R01082, EC 4.2.1.2). Catalysed by fumarate hydratase, class II: J2887_20230.
  Ethanol <=> Acetaldehyde. Ethanol + NADP+ <=> Acetaldehyde + NADPH + H+ (R00746, EC 1.1.1.2). Catalysed by alcohol dehydrogenase (NADP+): J2887_09405.
  Ethanol <=> Acetaldehyde. Ethanol + NAD+ <=> Acetaldehyde + NADH + H+ (R00754, EC 1.1.1.1). Catalysed by alcohol dehydrogenase: J2887_10305.
  (R)-S-Lactoylglutathione <=> Methylglyoxal. (R)-S-Lactoylglutathione <=> Glutathione + Methylglyoxal (R02530, EC 4.4.1.5). Catalysed by lactoylglutathione lyase: gloA (J2887_04830), gloA (J2887_07655).

Modules complete in this genome
  Phosphate acetyltransferase-acetate kinase pathway, acetyl-CoA => acetate (M00579)
